One subsystem of Path2Models BMID000000140998, a genome-scale metabolic model of Borrelia turicatae (strain 91E135): 15 reactions and 20 genes.
The model assigns no subsystems; reactions are grouped by the KEGG pathway of their KEGG reaction, so a group may be only a fragment of its pathway. Arrows are two-way because the pipeline did not curate directions.

1. UDP-N-acetylmuramoyl-L-alanyl-D-glutamyl-meso-2,6-diaminoheptanedioate:D-alanyl-D-alanine ligase(ADP-forming), EC 6.3.2.10, 6.3.2.15
   H(+) + UDP-N-acetylmuramoyl-L-alanyl-D-glutamyl-6-carboxy-L-lysyl-D-alanyl-D-alanine + ADP + phosphate <=> UDP-N-acetylmuramoyl-L-alanyl-D-gamma-glutamyl-meso-2,6-diaminoheptanedioate(4-) + ATP + D-alanyl-D-alanine  (intracellular)
   Genes: BT0304 or MetaCyc_GJ88_193_MONOMER

2. D-alanine:D-alanine ligase (ADP-forming), EC 6.3.2.4
   H(+) + D-alanyl-D-alanine + ADP + phosphate <=> 2 D-alanine zwitterion + ATP  (intracellular)
   Genes: BT0200 or MetaCyc_GJ88_192_MONOMER

3. UDP-N-acetylmuramoyl-L-alanyl-D-glutamyl-L-lysine:alanyl-D-alanine ligase (ADP-forming), EC 6.3.2.10
   H(+) + ADP + UDP-N-acetyl-alpha-D-muramoyl-L-alanyl-gamma-D-glutamyl-L-lysyl-D-alanyl-D-alanine + phosphate <=> ATP + D-alanyl-D-alanine + UDP-N-acetylmuramoyl-L-alanyl-D-gamma-glutamyl-L-lysine(3-)  (intracellular)
   Genes: BT0304

4. UDP-N-acetylmuramoyl-L-alanyl-D-glutamate:(L)-meso-2,6-diaminoheptanedioate gamma-ligase (ADP-forming), EC 6.3.2.13
   H(+) + UDP-N-acetylmuramoyl-L-alanyl-D-gamma-glutamyl-meso-2,6-diaminoheptanedioate(4-) + ADP + phosphate <=> ATP + meso-2,6-diaminopimelic acid dizwitterion + UDP-N-acetylmuramoyl-L-alanyl-D-glutamate(4-)  (intracellular)
   Genes: BT0201 or MetaCyc_GJ88_193_MONOMER

5. UDP-N-acetylmuramoyl-L-alanine:D-glutamate ligase(ADP-forming), EC 6.3.2.9
   H(+) + ADP + phosphate + UDP-N-acetylmuramoyl-L-alanyl-D-glutamate(4-) <=> UDP-N-acetylmuramoyl-L-alaninate(3-) + ATP + D-glutamate  (intracellular)
   Genes: BT0585 or MetaCyc_GJ88_584_MONOMER

6. UDP-N-acetylmuramate:L-alanine ligase (ADP-forming), EC 6.3.2.8
   H(+) + UDP-N-acetylmuramoyl-L-alaninate(3-) + ADP + phosphate <=> ATP + L-alanine zwitterion + UDP-N-acetyl-alpha-D-muramate  (intracellular)
   Genes: BT0817 or MetaCyc_GJ88_824_MONOMER

7. UDP-N-acetylmuramate:NADP+ oxidoreductase, EC 1.1.1.158
   H(+) + NADH(2-) + UDP-N-acetyl-3-O-(1-carboxylatovinyl)-alpha-D-glucosamine <=> UDP-N-acetyl-alpha-D-muramate + NAD(+)  (intracellular)
   Genes: BT0598

8. UDP-N-acetylmuramate:NADP+ oxidoreductase, EC 1.1.1.158
   H(+) + UDP-N-acetyl-3-O-(1-carboxylatovinyl)-alpha-D-glucosamine + NADPH <=> NADP(+) + UDP-N-acetyl-alpha-D-muramate  (intracellular)
   Genes: BT0598 or MetaCyc_GJ88_240_MONOMER or MetaCyc_GJ88_596_MONOMER

9. undecaprenyl-diphosphate phosphohydrolase, EC 3.6.1.27
   H2O + Undecaprenyl diphosphate <=> H(+) + ditrans,octacis-undecaprenyl phosphate + phosphate  (intracellular)
   Genes: BT0258

10. UDPMurAc(oyl-L-Ala-D-gamma-Glu-L-Lys-D-Ala-D-Ala):undecaprenyl-phosphate phospho-N-acetylmuramoyl-pentapeptide-transferase, EC 2.7.8.13
   undecaprenyldiphosphonato-N-acetylmuramoyl-L-alanyl-D-gamma-glutamyl-L-lysyl-D-alanyl-D-alanine + UMP(2-) <=> UDP-N-acetyl-alpha-D-muramoyl-L-alanyl-gamma-D-glutamyl-L-lysyl-D-alanyl-D-alanine + ditrans,octacis-undecaprenyl phosphate  (intracellular)
   Genes: BT0303

11. UDP-N-acetylmuramoyl-L-alanyl-gamma-D-glutamyl-meso-2,6-diaminopimeloyl-D-alanyl-D-alanine:undecaprenyl-phosphate phospho-N-acetylmuramoyl-pentapeptide-transferase, EC 2.7.8.13
   UDP-N-acetylmuramoyl-L-alanyl-D-glutamyl-6-carboxy-L-lysyl-D-alanyl-D-alanine + ditrans,octacis-undecaprenyl phosphate <=> N-acetylmuramoyl-L-alanyl-D-glutamyl-meso-2,6-diaminopimelyl-D-alanyl-D-alanine-diphosphoundecaprenol + UMP(2-)  (intracellular)
   Genes: BT0303 or MetaCyc_GJ88_301_MONOMER

12. UDP-N-acetyl-D-glucosamine:undecaprenyl-diphospho-N-acetylmuramoyl-L-alanyl-gamma-D-glutamyl-meso-2,6-diaminopimeloyl-D-alanyl-D-alanine 4-beta-N-acetylglucosaminlytransferase, EC 2.4.1.227
   H(+) + N-acetylmuramoyl-L-alanyl-D-glutamyl-meso-2,6-diaminopimelyl-D-alanyl-D-alanine-diphosphoundecaprenyl-N-acetylglucosamine + UDP <=> N-acetylmuramoyl-L-alanyl-D-glutamyl-meso-2,6-diaminopimelyl-D-alanyl-D-alanine-diphosphoundecaprenol + UDP-N-acetyl-alpha-D-glucosamine(2-)  (intracellular)
   Genes: BT0767 or MetaCyc_GJ88_770_MONOMER

13. Phosphoenolpyruvate:UDP-N-acetyl-D-glucosamine 1-carboxyvinyl-transferase, EC 2.5.1.7
   UDP-N-acetyl-alpha-D-glucosamine(2-) + phosphoenolpyruvate <=> UDP-N-acetyl-3-O-(1-carboxylatovinyl)-alpha-D-glucosamine + phosphate  (intracellular)
   Genes: BT0472 or MetaCyc_GJ88_472_MONOMER

14. UDP-N-acetyl-D-glucosamine:N-acetyl-alpha-D-muramyl(oyl-L-Ala-gamma-D-Glu-L-Lys-D-Ala-D-Ala)-diphosphoundecaprenol 4-beta-N-acetylglucosaminlytransferase, EC 2.4.1.227
   H(+) + undecaprenyldiphosphonato-N-acetyl-(N-acetylglucosaminyl)muramoyl-L-alanyl-gamma-D-glutamyl-L-lysyl-D-alanyl-D-alanine + UDP <=> undecaprenyldiphosphonato-N-acetylmuramoyl-L-alanyl-D-gamma-glutamyl-L-lysyl-D-alanyl-D-alanine + UDP-N-acetyl-alpha-D-glucosamine(2-)  (intracellular)
   Genes: BT0767 or MetaCyc_GJ88_770_MONOMER

15. ATP:undecaprenol phosphotransferase, EC 2.7.1.66
   H(+) + ADP + ditrans,octacis-undecaprenyl phosphate <=> ATP + di-trans,poly-cis-undecaprenol  (intracellular)
   Genes: MetaCyc_GJ88_256_MONOMER

Subsystem: Peptidoglycan biosynthesis